De Novo Triacylglycerol Biosynthesis TG(i-21:0/21:0/18:0) (SMP0148271)

Organism: Mus musculus
Category: Metabolite Pathway / Metabolic

Reactions among these elements:
1. Dihydroxyacetone phosphate + NADH => Glycerol 3-phosphate + NAD; catalyst: Glycerol-3-phosphate dehydrogenase [NAD(+)], cytoplasmic (Gpd1)
2. Isoheneicosanoyl-CoA + Glycerol 3-phosphate => Coenzyme A + LysoPA(i-21:0/0:0); catalyst: Glycerol-3-phosphate acyltransferase (Gpam)
3. LysoPA(i-21:0/0:0) + Heneicosanoyl-CoA => Coenzyme A + PA(i-21:0/21:0); catalyst: 1-Acyl-sn-glycerol-3-phosphate acyltransferase
4. PA(i-21:0/21:0) + Water => DG(i-21:0/21:0/0:0) + Phosphate; catalyst: Phosphatidate phosphatase
5. DG(i-21:0/21:0/0:0) + Stearoyl-CoA => TG(i-21:0/21:0/18:0) + Coenzyme A; catalyst: Diacylglycerol O-acyltransferase

Proteins:
Glycerol-3-phosphate dehydrogenase [NAD(+)], cytoplasmic (Gpd1, P13707)

Metabolites:
Coenzyme A; DG(i-21:0/21:0/0:0); Dihydroxyacetone phosphate; Glycerol 3-phosphate; Heneicosanoyl-CoA; Hydrogen Ion; Isoheneicosanoyl-CoA; LysoPA(i-21:0/0:0); NAD; NADH; PA(i-21:0/21:0); Phosphate; Stearoyl-CoA; TG(i-21:0/21:0/18:0); Water

Description:
A triglyceride (TG, triacylglycerol, TAG, or triacylglyceride) is an ester derived from glycerol and three fatty acids. Triglycerides are the main constituents of body fat in humans and other animals, as well as vegetable fat. They are also present in the blood to enable the bidirectional transference of adipose fat and blood glucose from the liver, and are a major component of human skin oils. (Wikipedia) De novo biosynthesis of triglycerides is also known as the phosphatidic acid pathway, and it is mainly associated with the liver and adipose tissue. All membrane-localized enzymes are coloured dark green in the image. First, dihydroxyacetone phosphate (or glycerone phosphate) from glycolysis is used by the cytosolic enzyme glycerol-3-phosphate dehydrogenase [NAD(+)] to synthesize sn-glycerol 3-phosphate. Second, the mitochondrial outer membrane enzyme glycerol-3-phosphate acyltransferase esterifies an acyl-group to the sn-1 position of sn-glycerol 3-phosphate to form 1-acyl-sn-glycerol 3-phosphate (lysophosphatidic acid or LPA). The next three steps are localized to the endoplasmic reticulum membrane. The enzyme 1-acyl-sn-glycerol-3-phosphate acyltransferase converts LPA into phosphatidic acid (1,2-diacyl-sn-glycerol 3-phosphate) by esterifying an acyl-group to the sn-2 position of the glycerol backbone. Next, magnesium-dependent phosphatidate phosphatase catalyzes the conversion of phosphatidic acid into diacylglycerol. Last, the enzyme diacylglycerol O-acyltransferase synthesizes triacylglycerol from diacylglycerol and a fatty acyl-CoA.

References:
PMID 3027100, PMID 3755721, PMID 3015943, PMID 1721057, PMID 16682971, PMID 16141072, PMID 9299423, PMID 14656967, PMID 15367102, PMID 11792863, PMID 11138012, PMID 9789033